Aminobenzoate degradation in Chloroflexus aurantiacus (strain ATCC 29364 / DSM 637 / Y-400-fl)
Subsystem of Path2Models BMID000000140650, a genome-scale metabolic model of Chloroflexus aurantiacus (strain ATCC 29364 / DSM 637 / Y-400-fl). It holds 6 reactions and 12 genes.
The model assigns no subsystems; reactions are grouped by the KEGG pathway of their KEGG reaction, so a group may be only a fragment of its pathway. Arrows are two-way because the pipeline did not curate directions.

1. (S)-3-Hydroxybutanoyl-CoA hydro-lyase (MNXR1863_i), EC 4.2.1.-, 4.2.1.116, 4.2.1.17, 4.2.1.55
   H2O + crotonoyl-CoA(4-) ⇌ (S)-3-hydroxybutanoyl-CoA(4-)  (intracellular)
   Genes: Chy400_0108 or MetaCyc_GHIY_109_MONOMER or MetaCyc_GHIY_1487_MONOMER or MetaCyc_GHIY_1720_MONOMER or MetaCyc_GHIY_3972_MONOMER

2. 4-Nitrophenyl phosphate phosphohydrolase (MNXR6332_i), EC 3.1.3.1, 3.1.3.2, 3.1.3.41
   H2O + 4-nitrophenyl phosphate ⇌ H(+) + 4-nitrophenolate + phosphate  (intracellular)
   Genes: Chy400_2737 or Chy400_2186

3. Anthranilate,NADH:oxygen oxidoreductase (1,2-hydroxylating, deaminating, decarboxylating) (MNXR6101_i), EC 1.14.12.1
   3 H(+) + NADH(2-) + anthranilate + dioxygen ⇌ CO(2) + NH4(+) + catechol + NAD(+)  (intracellular)
   Genes: Chy400_0760 or Chy400_3755

4. Anthranilate,NADPH:oxygen oxidoreductase (1,2-hydroxylating, deaminating, decarboxylating) (MNXR5836_i), EC 1.14.12.1
   3 H(+) + anthranilate + dioxygen + NADPH ⇌ CO(2) + NH4(+) + catechol + NADP(+)  (intracellular)
   Genes: Chy400_0760 or Chy400_3755

5. Acylamide aminohydrolase (MNXR9831_i), EC 3.5.1.13, 3.5.1.4, 3.5.5.1
   H2O + benzamide ⇌ NH4(+) + benzoate  (intracellular)
   Genes: Chy400_0639 or Chy400_1737

6. Benzoyl phosphate phosphohydrolase (MNXR59251_i), EC 3.6.1.7
   H2O + Benzoyl phosphate ⇌ 2 H(+) + benzoate + phosphate  (intracellular)
   Genes: Chy400_3874